One subsystem of AGORA2 Salmonella enterica subsp enterica serovar Dublin str SL1438, a genome-scale metabolic model of Salmonella enterica subsp enterica serovar Dublin str SL1438, version 2.01: 12 reactions and 13 genes.

1. D-2,3-Dikety 4-deoxy-epi-inisitol dehydratase, EC 3.7.1.22
   D-2,3-Diketo 4-deoxy-epi-inositol + H2O => 5-Deoxy glucuronic acid + H+  (cytosol)
   Genes: SEEDSL_RS43295

2. 1-Phosphatidyl-1D-Myo-Inositol-3, 4-Bisphosphate 4-Phosphohydrolase, EC 3.1.3.66
   H2O + 1-phosphatidyl-1D-myo-inositol 3,4-bisphosphate(5-) => 1-phosphatidyl-1D-myo-inositol 3-phosphate(3-) + phosphate  (cytosol)
   Genes: SEEDSL_RS26830

3. Phosphatidylinositol-3, 4, 5-Trisphosphate 3-Phosphatase, EC 3.1.3.67
   H2O + 1-phosphatidyl-1D-myo-inositol 3,4-bisphosphate(5-) => 1-phosphatidyl-1D-myo-inositol 4-phosphate(3-) + phosphate  (cytosol)
   Genes: WP_000106854.1

4. ATP:1-phosphatidyl-1D-myo-inositol-4-phosphate 5-phosphotransferase
   ATP + 1-phosphatidyl-1D-myo-inositol 4-phosphate(3-) <=> ADP + H+ + phosphatidylinositol 4,5-bisphosphate  (cytosol)
   Genes: WP_000983565.1 or WP_000818621.1

5. Phosphatidylinositol-3,4,5-trisphosphate 3-phosphohydrolase
   H2O + 1-phosphatidyl-1D-myo-inositol 3,4,5-trisphosphate(7-) <=> phosphatidylinositol 4,5-bisphosphate + phosphate  (cytosol)
   Genes: WP_000948784.1

6. Inositol-1, 3-Bisphosphate 3-Phosphatase, EC 3.1.3.64
   H2O + 1D-myo-Inositol 1,3-bisphosphate => 1D-myo-inositol 1-phosphate(2-) + phosphate  (cytosol)
   Genes: WP_000106854.1

7. Myo-Inositol 1-Phosphatase, EC 3.1.3.25
   H2O + 1D-myo-inositol 1-phosphate(2-) => myo-inositol + phosphate  (cytosol)
   Genes: SEEDSL_RS29755

8. Inositol-1, 4, 5-Trisphosphate 3-Kinase
   ATP + 1D-myo-inositol 1,4,5-trisphosphate(6-) => ADP + H+ + 1D-myo-inositol 1,3,4,5-tetrakisphosphate(8-)  (cytosol)
   Genes: WP_000561681.1 or SEEDSL_RS33040

9. Inositol-3, 4-Bisphosphate 4-Phosphatase, EC 3.1.3.66
   H2O + 1D-myo-Inositol 3,4-bisphosphate => 1D-myo-inositol 3-phosphate(2-) + phosphate  (cytosol)
   Genes: SEEDSL_RS26830

10. Myo-Inositol 3-Phosphatase, EC 3.1.3.25
   H2O + 1D-myo-inositol 3-phosphate(2-) => myo-inositol + phosphate  (cytosol)
   Genes: SEEDSL_RS29755

11. Myo-Inositol 4-Phosphatase, EC 3.1.3.25
   H2O + 1D-myo-inositol 4-phosphate(2-) => myo-inositol + phosphate  (cytosol)
   Genes: SEEDSL_RS29755

12. myo-Inositol-hexakisphosphate 6-phosphohydrolase
   H2O + myo-inositol hexakisphosphate(12-) <=> myo-inositol 1,3,4,5,6-pentakisphosphate(10-) + phosphate  (cytosol)
   Genes: WP_001132983.1 or SEEDSL_RS44110 or SEEDSL_RS26095 or SEEDSL_RS48435

Genes: SEEDSL_RS43295, SEEDSL_RS26830, WP_000106854.1, WP_000561681.1, SEEDSL_RS33040, SEEDSL_RS29755, WP_001132983.1, SEEDSL_RS44110, SEEDSL_RS26095, SEEDSL_RS48435, WP_000948784.1, WP_000983565.1, WP_000818621.1

Subsystem: Inositol phosphate metabolism